filtered-Reactions.tbl (DriesClose/Validation-PaRMMoSaHN): fatty acid biosynthesis initiation I
Organism: an organism or community that the file does not name
12 reactions and 5 genes.

reaction | equation | compartment | EC | gene rule | PMID
Acetyl-CoA carbon-dioxide ligase | Acetyl-CoA + carboxybiotin -> Malonyl-CoA + BIOT | cytosol | 2.1.3.15 | OCPOBL_03350 | -
Malonyl-CoA:[acyl-carrier-protein] S-malonyltransferase | Malonyl-CoA + ACP -> CoA + Malonyl-acyl-carrierprotein- | cytosol | 2.3.1.39 | OCPOBL_08960 | -
Octanoyl-[acyl-carrier protein]:malonyl-[acyl-carrier-protein] C-acyltransferase (decarboxylating) | H+ + Octanoyl-ACP + Malonyl-acyl-carrierprotein- -> CO2 + 3-oxodecanoyl-acp + ACP | cytosol | 2.3.1.179, 2.3.1.41 | OCPOBL_03330 or OCPOBL_12785 | -
acetyl-CoA:[acyl-carrier-protein] S-acetyltransferase | Acetyl-CoA + ACP <-> CoA + Acetyl-ACP | cytosol | 2.3.1.38 | OCPOBL_06040 | -
Acyl-[acyl-carrier-protein]:malonyl-[acyl-carrier-protein] C-acyltransferase (decarboxylating) | H+ + Malonyl-acyl-carrierprotein- + Acetyl-ACP -> CO2 + ACP + Acetoacetyl-ACP | cytosol | 2.3.1.179, 2.3.1.41 | OCPOBL_03330 or OCPOBL_12785 | -
Tetradecanoyl-[acyl-carrier protein]:malonyl-[acyl-carrier-protein] C-acyltransferase (decarboxylating) | H+ + Myristoyl-ACP + Malonyl-acyl-carrierprotein- -> CO2 + ACP + 3-oxohexadecanoyl-acp | cytosol | 2.3.1.179, 2.3.1.41 | OCPOBL_03330 or OCPOBL_12785 | -
dodecanoyl-[acyl-carrier-protein]:malonyl-[acyl-carrier-protein] C-acyltransferase (decarboxylating) | H+ + Dodecanoyl-ACP + Malonyl-acyl-carrierprotein- -> CO2 + ACP + 3-oxotetradecanoyl-acp | cytosol | 2.3.1.179, 2.3.1.41 | OCPOBL_03330 or OCPOBL_12785 | -
butyryl-[acyl-carrier protein]:malonyl-[acyl-carrier-protein] C-acyltransferase (decarboxylating) | H+ + Butyryl-ACP + Malonyl-acyl-carrierprotein- -> CO2 + ACP + 3-Oxohexanoyl-[acp] | cytosol | 2.3.1.179, 2.3.1.41 | OCPOBL_03330 or OCPOBL_12785 | -
Decanoyl-[acyl-carrier protein]:malonyl-[acyl-carrier-protein] C-acyltransferase (decarboxylating) | H+ + Decanoyl-ACP + Malonyl-acyl-carrierprotein- -> CO2 + ACP + 3-oxododecanoyl-acp | cytosol | 2.3.1.179, 2.3.1.41 | OCPOBL_03330 or OCPOBL_12785 | -
hexanoyl-[acyl-carrier protein]:malonyl-[acyl-carrier-protein] C-acyltransferase (decarboxylating) | H+ + Hexanoyl-ACP + Malonyl-acyl-carrierprotein- -> CO2 + ACP + 3-oxooctanoyl-acp | cytosol | 2.3.1.179, 2.3.1.41 | OCPOBL_03330 or OCPOBL_12785 | -
beta-ketoacyl-ACP synthase (2) | H+ + Acetyl-CoA + Malonyl-acyl-carrierprotein- -> CO2 + CoA + Acetoacetyl-ACP | cytosol | 2.3.1.180 | OCPOBL_12785 | -
Acetyl-CoA:carbon-dioxide ligase (ADP-forming) | Acetyl-CoA + Carboxybiotin-carboxyl-carrier protein -> Malonyl-CoA + Holo-[carboxylase] | cytosol | 2.1.3.15 | OCPOBL_03350 | -

Genes: OCPOBL_03350, OCPOBL_03330, OCPOBL_12785, OCPOBL_06040, OCPOBL_08960